KBase model GCF_000023785.1: Fatty acid biosynthesis
Organism: Hirschia baltica ATCC 49814
29 reactions and 21 genes.
The model file names no subsystems; reactions are grouped by the subsystem or pathway that their identifiers have in BiGG, VMH, KEGG or MetaCyc, so a group may be only a fragment of its pathway.

- ATP + H2CO3 + Holo-[carboxylase] <=> ADP + Phosphate + H+ + Carboxybiotin-carboxyl-carrier protein in the cytosol. biotin-carboxyl-carrier-protein:carbon-dioxide ligase (ADP-forming) (EC 6.3.4.14), encoded by HBAL_RS09550 and HBAL_RS08650 and HBAL_RS09545.
- NADH + 2 H+ + (2E)-Dodecenoyl-[acp] => NAD + Dodecanoyl-ACP in the cytosol. Dodecanoyl-[acyl-carrier protein]:malonyl-CoA C-acyltransferase(decarboxylating, oxoacyl- and enoyl-reducing) (EC 1.3.1.9, 2.3.1.86), encoded by HBAL_RS15465.
- Dodecanoyl-ACP + Malonyl-acyl-carrierprotein- => CO2 + 3-oxotetradecanoyl-acp + ACP in the cytosol. dodecanoyl-[acyl-carrier-protein]:malonyl-[acyl-carrier-protein] C-acyltransferase (decarboxylating) (EC 2.3.1.179, 2.3.1.180, 2.3.1.41), encoded by (HBAL_RS06920 and HBAL_RS16015 and HBAL_RS09715) or HBAL_RS15365.
- NADP + HMA <=> NADPH + 3-oxotetradecanoyl-acp in the cytosol. (3R)-3-Hydroxytetradecanoyl-[acyl-carrier-protein]:NADP+ oxidoreductase (EC 1.1.1.100, 2.3.1.85, 2.3.1.86), encoded by HBAL_RS12885 and HBAL_RS15100 and HBAL_RS09725 and HBAL_RS14310 and HBAL_RS13945 and HBAL_RS13570 and HBAL_RS14315 and HBAL_RS13890.
- CoA + H+ + hexadecanoyl-acp <=> Palmitoyl-CoA + ACP in the cytosol. [Acyl-carrier-protein] acetyltransferase, encoded by HBAL_RS09730.
- H+ + Malonyl-CoA + ACP <=> CoA + Malonyl-acyl-carrierprotein- in the cytosol. Malonyl-CoA:[acyl-carrier-protein] S-malonyltransferase (EC 2.3.1.39, 2.3.1.85, 2.3.1.86), encoded by HBAL_RS09730.
- Butyryl-ACP + Malonyl-acyl-carrierprotein- => CO2 + 3-Oxohexanoyl-[acp] + ACP in the cytosol. butyryl-[acyl-carrier protein]:malonyl-[acyl-carrier-protein] C-acyltransferase (decarboxylating) (EC 2.3.1.179, 2.3.1.180, 2.3.1.41), encoded by (HBAL_RS06920 and HBAL_RS16015 and HBAL_RS09715) or HBAL_RS15365.
- NADP + D-3-Hydroxyhexanoyl-[acp] <=> NADPH + 3-Oxohexanoyl-[acp] in the cytosol. (3R)-3-Hydroxyhexanoyl-[acyl-carrier-protein]:NADP+ oxidoreductase (EC 1.1.1.100, 2.3.1.85, 2.3.1.86), encoded by HBAL_RS12885 and HBAL_RS15100 and HBAL_RS09725 and HBAL_RS14310 and HBAL_RS13945 and HBAL_RS13570 and HBAL_RS14315 and HBAL_RS13890.
- Acetyl-CoA + ACP <=> CoA + Acetyl-ACP in the cytosol. acetyl-CoA:[acyl-carrier-protein] S-acetyltransferase (EC 2.3.1.179, 2.3.1.180, 2.3.1.38), encoded by HBAL_RS06920 and HBAL_RS16015 and HBAL_RS09715.
- Malonyl-acyl-carrierprotein- + Acetyl-ACP => CO2 + Acetoacetyl-ACP + ACP in the cytosol. Acyl-[acyl-carrier-protein]:malonyl-[acyl-carrier-protein] C-acyltransferase (decarboxylating) (EC 2.3.1.179, 2.3.1.180, 2.3.1.41), encoded by (HBAL_RS06920 and HBAL_RS16015 and HBAL_RS09715) or HBAL_RS15365.
- NADP + (R)-3-Hydroxybutanoyl-[acyl-carrier protein] <=> NADPH + Acetoacetyl-ACP in the cytosol. (3R)-3-Hydroxybutanoyl-[acyl-carrier protein]:NADP+ oxidoreductase (EC 1.1.1.100, 2.3.1.85, 2.3.1.86), encoded by HBAL_RS12885 and HBAL_RS15100 and HBAL_RS09725 and HBAL_RS14310 and HBAL_RS13945 and HBAL_RS13570 and HBAL_RS14315 and HBAL_RS13890.
- H2O + 2 NADP + CO2 + Myristoyl-ACP + ACP => 2 NADPH + 2 H+ + Dodecanoyl-ACP + Malonyl-acyl-carrierprotein- in the cytosol. fatty-acyl-ACP synthase (n-C14:0ACP), mitochondrial, no gene assigned.
- H+ + Hexanoyl-ACP + Malonyl-acyl-carrierprotein- => CO2 + 3-oxooctanoyl-acp + ACP in the cytosol. hexanoyl-[acyl-carrier protein]:malonyl-[acyl-carrier-protein] C-acyltransferase (decarboxylating) (EC 2.3.1.179, 2.3.1.180, 2.3.1.41), encoded by (HBAL_RS06920 and HBAL_RS16015 and HBAL_RS09715) or HBAL_RS15365.
- NADP + (R)-3-Hydroxyoctanoyl-[acyl-carrier protein] <=> NADPH + H+ + 3-oxooctanoyl-acp in the cytosol. (3R)-3-Hydroxyoctanoyl-[acyl-carrier-protein]:NADP+ oxidoreductase (EC 1.1.1.100, 2.3.1.85, 2.3.1.86), encoded by HBAL_RS12885 and HBAL_RS15100 and HBAL_RS09725 and HBAL_RS14310 and HBAL_RS13945 and HBAL_RS13570 and HBAL_RS14315 and HBAL_RS13890.
- Decanoyl-ACP + Malonyl-acyl-carrierprotein- => CO2 + 3-oxododecanoyl-acp + ACP in the cytosol. Decanoyl-[acyl-carrier protein]:malonyl-[acyl-carrier-protein] C-acyltransferase (decarboxylating) (EC 2.3.1.179, 2.3.1.180, 2.3.1.41), encoded by (HBAL_RS06920 and HBAL_RS16015 and HBAL_RS09715) or HBAL_RS15365.
- NADP + D-3-Hydroxydodecanoyl-[acp] <=> NADPH + 3-oxododecanoyl-acp in the cytosol. (3R)-3-Hydroxydodecanoyl-[acyl-carrier-protein]:NADP+ oxidoreductase (EC 1.1.1.100, 2.3.1.85, 2.3.1.86), encoded by HBAL_RS12885 and HBAL_RS15100 and HBAL_RS09725 and HBAL_RS14310 and HBAL_RS13945 and HBAL_RS13570 and HBAL_RS14315 and HBAL_RS13890.
- Myristoyl-ACP + Malonyl-acyl-carrierprotein- => CO2 + 3-oxohexadecanoyl-acp + ACP in the cytosol. Tetradecanoyl-[acyl-carrier protein]:malonyl-[acyl-carrier-protein] C-acyltransferase (decarboxylating) (EC 2.3.1.179, 2.3.1.180, 2.3.1.41), encoded by (HBAL_RS06920 and HBAL_RS16015 and HBAL_RS09715) or HBAL_RS15365.
- NADP + R-3-hydroxypalmitoyl-acyl-carrierprotein- <=> NADPH + 3-oxohexadecanoyl-acp in the cytosol. (3R)-3-Hydroxypalmitoyl-[acyl-carrier-protein]:NADP+ oxidoreductase (EC 1.1.1.100, 2.3.1.85, 2.3.1.86), encoded by HBAL_RS12885 and HBAL_RS15100 and HBAL_RS09725 and HBAL_RS14310 and HBAL_RS13945 and HBAL_RS13570 and HBAL_RS14315 and HBAL_RS13890.
- Octanoyl-ACP + Malonyl-acyl-carrierprotein- => CO2 + 3-oxodecanoyl-acp + ACP in the cytosol. Octanoyl-[acyl-carrier protein]:malonyl-[acyl-carrier-protein] C-acyltransferase (decarboxylating) (EC 2.3.1.179, 2.3.1.180, 2.3.1.41), encoded by (HBAL_RS06920 and HBAL_RS16015 and HBAL_RS09715) or HBAL_RS15365.
- NADP + (R)-3-Hydroxydecanoyl-[acyl-carrier protein] <=> NADPH + H+ + 3-oxodecanoyl-acp in the cytosol. (3R)-3-Hydroxydecanoyl-[acyl-carrier-protein]:NADP+ oxidoreductase (EC 1.1.1.100, 2.3.1.85, 2.3.1.86), encoded by HBAL_RS12885 and HBAL_RS15100 and HBAL_RS09725 and HBAL_RS14310 and HBAL_RS13945 and HBAL_RS13570 and HBAL_RS14315 and HBAL_RS13890.
- NADH + 2 H+ + (2E)-Decenoyl-[acp] => NAD + Decanoyl-ACP in the cytosol. Decanoyl-[acyl-carrier protein]:malonyl-CoA C-acyltransferase(decarboxylating, oxoacyl- and enoyl-reducing) (EC 1.3.1.9, 2.3.1.86), encoded by HBAL_RS15465.
- NADH + 2 H+ + But-2-enoyl-[acyl-carrier protein] => NAD + Butyryl-ACP in the cytosol. Butyryl-[acyl-carrier protein]:malonyl-CoA C-acyltransferase(decarboxylating, oxoacyl- and enoyl-reducing) (EC 1.3.1.9, 2.3.1.86), encoded by HBAL_RS15465.
- NADH + H+ + (2E)-Octadecenoyl-[acp] <=> NAD + Stearoyl-[acyl-carrier protein] in the cytosol. rxn07579 (EC 1.3.1.-, 1.3.1.9), encoded by HBAL_RS15465.
- ATP + CoA + hexadecenoate => PPi + AMP + Hexadecenoyl-CoA in the cytosol. fatty-acid--CoA ligase (hexadecenoate), peroxisomal, encoded by HBAL_RS00600 and HBAL_RS11715 and HBAL_RS14405 and HBAL_RS08365.
- NADH + H+ + (2E)-Octenoyl-[acp] => NAD + Octanoyl-ACP in the cytosol. Octanoyl-[acyl-carrier protein]:malonyl-CoA C-acyltransferase(decarboxylating, oxoacyl- and enoyl-reducing) (EC 1.3.1.9, 2.3.1.86), encoded by HBAL_RS15465.
- ATP + CoA + Palmitate => PPi + AMP + H+ + Palmitoyl-CoA in the cytosol. Palmitate:CoA ligase (AMP-forming) (EC 6.2.1.3), encoded by HBAL_RS00600 and HBAL_RS08365 and HBAL_RS11715 and HBAL_RS14405.
- NADH + H+ + (2E)-Hexadecenoyl-[acp] => NAD + hexadecanoyl-acp in the cytosol. Hexadecanoyl-[acyl-carrier protein]:malonyl-CoA C-acyltransferase(decarboxylating, oxoacyl- and enoyl-reducing) (EC 1.3.1.9, 2.3.1.86), encoded by HBAL_RS15465.
- NADH + 2 H+ + (2E)-Tetradecenoyl-[acp] => NAD + Myristoyl-ACP in the cytosol. Tetradecanoyl-[acyl-carrier protein]:malonyl-CoA C-acyltransferase(decarboxylating, oxoacyl- and enoyl-reducing) (EC 1.3.1.9, 2.3.1.86), encoded by HBAL_RS15465.
- NADH + H+ + (2E)-Hexenoyl-[acp] => NAD + Hexanoyl-ACP in the cytosol. Hexanoyl-[acyl-carrier protein]:malonyl-CoA C-acyltransferase(decarboxylating, oxoacyl- and enoyl-reducing) (EC 1.3.1.9, 2.3.1.86), encoded by HBAL_RS15465.